One subsystem of Cytophaga hutchinsonii ATCC 33406 (ModelSEED/ProjectNotebooks), a genome-scale metabolic model of Cytophaga hutchinsonii ATCC 33406: 3 reactions and 5 genes.
The model file names no subsystems; reactions are grouped by the subsystem or pathway that their identifiers have in BiGG, VMH, KEGG or MetaCyc, so a group may be only a fragment of its pathway.

reaction | equation | compartment | EC | gene rule | PMID
Acetyl-CoA:acetyl-CoA C-acetyltransferase | 2 Acetyl-CoA <-> Acetoacetyl-CoA + CoA | cytosol | 2.3.1.9 | peg_3418 or peg_1824 | -
(S)-3-Hydroxybutanoyl-CoA:NAD+ oxidoreductase | (S)-3-Hydroxybutyryl-CoA + NAD <-> H+ + Acetoacetyl-CoA + NADH | cytosol | 1.1.1.211, 1.1.1.35 | peg_3419 | -
(S)-3-Hydroxybutanoyl-CoA hydro-lyase | (S)-3-Hydroxybutyryl-CoA <-> H2O + Crotonyl-CoA | cytosol | 4.2.1.-, 4.2.1.17, 4.2.1.55 | peg_3036 or peg_17 | -

Genes: peg_3418, peg_1824, peg_3419, peg_3036, peg_17

Subsystem: Fatty Acid Degradation